Inorganic Ion Transport and Metabolism in Corynebacterium urealyticum DSM 7109
Subsystem of KBase model GCF_000069945.1, a genome-scale metabolic model of Corynebacterium urealyticum DSM 7109. It holds 7 reactions and 17 genes.
The model file names no subsystems; reactions are grouped by the subsystem or pathway that their identifiers have in BiGG, VMH, KEGG or MetaCyc, so a group may be only a fragment of its pathway.

reaction | equation | compartment | EC | gene rule | PMID
rxn05516_c0: Cadmium-translocating P-type ATPase | H2O [cytosol] + ATP [cytosol] + Cd2+ [cytosol] → ADP [cytosol] + Phosphate [cytosol] + H+ [cytosol] + Cd2+ [extracellular space] | several | 3.6.3.3, 3.6.3.46, 3.A.3.-.- | CU_RS03255 and CU_RS03175 and CU_RS06625 and CU_RS01160 | -
rxn05555_c0: iron (II) transport via ABC system | H2O [cytosol] + ATP [cytosol] + Fe2+ [extracellular space] → ADP [cytosol] + Phosphate [cytosol] + H+ [cytosol] + Fe2+ [cytosol] | several | - | CU_RS05800 | -
rxn05145_c0: phosphate-transporting ATPase | H2O [cytosol] + ATP [cytosol] + Phosphate [extracellular space] ⇌ ADP [cytosol] + 2 Phosphate [cytosol] + H+ [cytosol] | several | 3.6.3.27, 3.A.1.7.-, 7.3.2.1 | CU_RS07300 and CU_RS07285 and CU_RS07290 and CU_RS08095 and CU_RS07295 | -
rxn05150_c0: zinc transport via ABC system | H2O [cytosol] + ATP [cytosol] + Zn2+ [extracellular space] → ADP [cytosol] + Phosphate [cytosol] + Zn2+ [cytosol] + H+ [cytosol] | several | 3.A.1.15.-, 7.2.2.s | CU_RS05785 and CU_RS01480 and CU_RS08345 and CU_RS01485 and CU_RS08340 and CU_RS08350 | -
rxn05153_c0: sulfate-transporting ATPase | H2O [cytosol] + ATP [cytosol] + Sulfate [extracellular space] → ADP [cytosol] + Phosphate [cytosol] + Sulfate [cytosol] + H+ [cytosol] | several | 3.6.3.25 | CU_RS08725 | -
rxn05195_c0: ATP phosphohydrolase (ferric-ion-transporting) | H2O [cytosol] + ATP [cytosol] + fe3 [extracellular space] → ADP [cytosol] + Phosphate [cytosol] + H+ [cytosol] + fe3 [cytosol] | several | 3.6.3.30, 7.2.2.e | - | -
rxn10343_c0: Mercury (Hg+2) ABC transporter | H2O [cytosol] + ATP [cytosol] + Hg2+ [cytosol] → ADP [cytosol] + Phosphate [cytosol] + H+ [cytosol] + Hg2+ [extracellular space] | several | - | CU_RS03255 and CU_RS03175 and CU_RS06625 and CU_RS01160 | -